One subsystem of 34105.52 (emmamglass/PATHGENN), a genome-scale metabolic model of Streptobacillus moniliformis: 7 reactions and 16 genes.
The model file names no subsystems; reactions are grouped by the subsystem or pathway that their identifiers have in BiGG, VMH, KEGG or MetaCyc, so a group may be only a fragment of its pathway.
Gene identifiers with a prefix, such as smf:Smon_0110, appear to be sequence matches in KEGG and can belong to other species.

1. Protein-N(pai)-phosphohistidine:sugar N(pai)-phosphotransferase, EC 2.7.1.69
   D-Fructose + Protein N-pros-phosphohistidine ⇌ D-fructose-1-phosphate + Protein histidine  (cytosol)
   Genes: smf:Smon_0110 or fnu:FN1491 or hli:HLI_15845 or smf:Smon_0221 or smf:Smon_1350 or lsz:JCM16776_0576 or bhd:BHYOB78_10980 or tit:Thit_2024

2. Fructose-1-Phosphate Kinase, EC 2.7.1.56
   ATP + D-fructose-1-phosphate ⇌ ADP + H+ + D-fructose-1,6-bisphosphate  (cytosol)
   Genes: smf:Smon_0109

3. D-Fructose 1-phosphate D-glyceraldehyde-3-phosphate-lyase, EC 4.1.2.13
   D-fructose-1-phosphate ⇌ D-Glyceraldehyde + Glycerone-phosphate  (cytosol)
   Genes: smf:Smon_0035

4. Protein-N(pai)-phosphohistidine:sugar N(pai)-phosphotransferase, EC 2.7.1.69
   beta-D-Mannose + Protein N-pros-phosphohistidine ⇌ D-mannose-6-phosphate + Protein histidine  (cytosol)
   Genes: vte:BHY08_06865 or smf:Smon_1299 or smf:Smon_1300

5. D-mannose-6-phosphate aldose-ketose-isomerase, EC 5.3.1.8
   D-mannose-6-phosphate ⇌ 6-O-phosphonato-beta-D-fructofuranose  (cytosol)
   Genes: smf:Smon_1327

6. Protein-N(pai)-phosphohistidine:sugar N(pai)-phosphotransferase, EC 2.7.1.69
   D-Mannitol + Protein N-pros-phosphohistidine ⇌ 1-O-phosphonato-D-mannitol + Protein histidine  (cytosol)
   Genes: dat:HRM2_08670

7. D-Allose-6-Phosphate Aldose-Ketose-Isomerase, EC 5.3.1.-
   D-Allose 6-phosphate ⇌ Allulose 6-phosphate  (cytosol)
   Genes: smf:Smon_0559

Genes: smf:Smon_0110, fnu:FN1491, hli:HLI_15845, smf:Smon_0221, smf:Smon_1350, lsz:JCM16776_0576, bhd:BHYOB78_10980, tit:Thit_2024, smf:Smon_0559, vte:BHY08_06865, smf:Smon_1299, smf:Smon_1300, smf:Smon_0109, smf:Smon_1327, smf:Smon_0035, dat:HRM2_08670

Subsystem: Fructose and mannose metabolism